One subsystem of EMBL GEMs Vibrio cholerae O1 biovar El Tor str N16961, a genome-scale metabolic model of Vibrio cholerae O1 biovar El Tor str N16961: 5 reactions and 2 genes.
The model file names no subsystems; reactions are grouped by the subsystem or pathway that their identifiers have in BiGG, VMH, KEGG or MetaCyc, so a group may be only a fragment of its pathway.

1. Dehydroshikimate dehydratase, EC 4.2.1.118
   3-Dehydroshikimate -> H2O + 3,4-Dihydroxybenzoate  (cytosol)

2. Protocatechuate 3 4 dioxygenase, EC 1.13.11.3
   O2 + 3,4-Dihydroxybenzoate -> 2 H+ + Cis,cis-Butadiene-1,2,4-tricarboxylate  (cytosol)

3. MUCCY kt, EC 5.5.1.2
   H+ + Cis,cis-Butadiene-1,2,4-tricarboxylate -> 4-Carboxymuconolactone  (cytosol)

4. 3-oxoadipate enol-lactone hydrolase, EC 3.1.1.24
   H2O + 5-Oxo-4,5-dihydrofuran-2-acetate -> H+ + 3-Oxoadipate  (cytosol)
   Genes: NP_231361.1 or NP_231729.1

5. 3-oxoadipate CoA-transferase, EC 2.8.3.6
   Succinyl-CoA + 3-Oxoadipate -> 3-Oxoadipyl-CoA + Succinate  (cytosol)

Subsystem: Aromatic Compounds Degradation, B Ketoadipate pathway